A KEGG organism pathway
Organism: Cebidichthys violaceus (monkeyface prickleback) (Eukaryotes > Animals > Fishes > other Teleostei)
Derived from the reference map by orthology, which does not show that the pathway is active here.

## Reaction sequence 1
1) ADP => dADP. dADP + Thioredoxin disulfide + H2O <=> Thioredoxin + ADP (R02017, EC 1.17.4.1). Catalysed by ribonucleoside-diphosphate reductase subunit M1: 137872992, 137876773; ribonucleoside-diphosphate reductase subunit M2: 137871340, 137871341, rrm2b (137886154).
2) dADP <=> dATP. ATP + dADP <=> ADP + dATP (R01137, EC 2.7.4.6). Catalysed by nucleoside-diphosphate kinase: nme6 (137882379), nme7 (137883721), 137884109, nme4 (137885549), nme3 (137885557); adenylate/nucleoside-diphosphate kinase: ak9 (137882325).
3) New starting compound: GDP => dGDP. dGDP + Thioredoxin disulfide + H2O <=> GDP + Thioredoxin (R02019, EC 1.17.4.1). Catalysed by ribonucleoside-diphosphate reductase subunit M1: 137872992, 137876773; ribonucleoside-diphosphate reductase subunit M2: 137871340, 137871341, rrm2b.
4) dGDP <=> dGTP. ATP + dGDP <=> ADP + dGTP (R01857, EC 2.7.4.6). Catalysed by nucleoside-diphosphate kinase: nme6, nme7, 137884109, nme4, nme3; adenylate/nucleoside-diphosphate kinase: ak9.
5) New starting compound: CDP => dCDP. dCDP + Thioredoxin disulfide + H2O <=> Thioredoxin + CDP (R02024, EC 1.17.4.1). Catalysed by ribonucleoside-diphosphate reductase subunit M1: 137872992, 137876773; ribonucleoside-diphosphate reductase subunit M2: 137871340, 137871341, rrm2b.
6) dCDP <=> dCTP. ATP + dCDP <=> ADP + dCTP (R02326, EC 2.7.4.6). Catalysed by nucleoside-diphosphate kinase: nme6, nme7, 137884109, nme4, nme3; adenylate/nucleoside-diphosphate kinase: ak9.
7) New starting compound: UDP <=> dUDP. dUDP + Thioredoxin disulfide + H2O <=> Thioredoxin + UDP (R02018, EC 1.17.4.1). Catalysed by ribonucleoside-diphosphate reductase subunit M1: 137872992, 137876773; ribonucleoside-diphosphate reductase subunit M2: 137871340, 137871341, rrm2b.
8) dUDP <=> dUTP. ATP + dUDP <=> ADP + dUTP (R02331, EC 2.7.4.6). Catalysed by nucleoside-diphosphate kinase: nme6, nme7, 137884109, nme4, nme3; adenylate/nucleoside-diphosphate kinase: ak9.

## Reaction sequence 2
1) AMP => IMP. AMP + H2O <=> IMP + Ammonia (R00181, EC 3.5.4.6). Catalysed by AMP deaminase: 137873651, 137881016, ampd3a (137887675), ampd2b (137889238), ampd1 (137889835).
2) IMP => Inosine. IMP + H2O <=> Inosine + Orthophosphate (R01126, EC 3.1.3.5). Catalysed by 5'-nucleotidase: 137868058, nt5c2l1 (137868823), 137870885, 137880504, 137885440, 137886458, 137886520, nt5c1aa (137888008); 5'-nucleotidase: 137877543, 137884515.
3) From the substrate of step 1: AMP => Adenosine. AMP + H2O <=> Adenosine + Orthophosphate (R00183, EC 3.1.3.5). Catalysed by 5'-nucleotidase: 137868058, nt5c2l1, 137870885, 137880504, 137885440, 137886458, 137886520, nt5c1aa; 5'-nucleotidase: 137877543, 137884515.
4) Adenosine => Inosine. Adenosine + H2O <=> Inosine + Ammonia (R01560, EC 3.5.4.4). Catalysed by adenosine deaminase: ada (137889017); purine-nucleoside/S-methyl-5'-thioadenosine phosphorylase / adenosine deaminase: lacc1 (137891756); adenosine deaminase CECR1: ada2b (137877047), ada2a (137881945).
5) Inosine <=> Hypoxanthine. Inosine + Orthophosphate <=> Hypoxanthine + alpha-D-Ribose 1-phosphate (R01863, EC 2.4.2.1). Catalysed by purine-nucleoside phosphorylase: pnp4a (137880675), pnp5a (137885936), pnp4b (137887155), pnp5b (137888042), pnp6 (137888567); purine-nucleoside/S-methyl-5'-thioadenosine phosphorylase / adenosine deaminase: lacc1.
6) Hypoxanthine => Xanthine. Hypoxanthine + NAD+ + H2O <=> Xanthine + NADH + H+ (R01768, EC 1.17.1.4). Catalysed by xanthine dehydrogenase/oxidase: xdh (137887496). Alternatively: Hypoxanthine + Oxygen + H2O <=> Xanthine + Hydrogen peroxide (R01769, EC 1.17.3.2). Catalysed by xanthine dehydrogenase/oxidase: xdh.
7) Xanthine => Urate. Xanthine + NAD+ + H2O <=> Urate + NADH + H+ (R02103, EC 1.17.1.4). Catalysed by xanthine dehydrogenase/oxidase: xdh. Alternatively: Xanthine + H2O + Oxygen <=> Urate + Hydrogen peroxide (R02107, EC 1.17.3.2). Catalysed by xanthine dehydrogenase/oxidase: xdh.

## Reaction sequence 3
1) UDP <=> dUDP. Reaction R02018 (137872992, 137876773, 137871340, 137871341, rrm2b), as in step 7 of reaction sequence 1.
2) dUDP <=> dUTP. Reaction R02331 (nme6, nme7, 137884109, nme4, nme3, ak9), as in step 8 of reaction sequence 1.
3) dUTP => dUMP. dUTP + H2O <=> dUMP + Diphosphate (R02100, EC 3.6.1.23). Catalysed by dUTP diphosphatase: dut (137888769).
4) dUMP => dTMP. dUMP + 5,10-Methylenetetrahydrofolate <=> Dihydrofolate + dTMP (R02101, EC 2.1.1.45). Catalysed by thymidylate synthase: tyms (137871898).
5) dTMP => dTDP. ATP + dTMP <=> ADP + dTDP (R02094, EC 2.7.4.9). Catalysed by dTMP kinase: dtymk (137870517).
6) dTDP <=> dTTP. ATP + dTDP <=> ADP + dTTP (R02093, EC 2.7.4.6). Catalysed by nucleoside-diphosphate kinase: nme6, nme7, 137884109, nme4, nme3; adenylate/nucleoside-diphosphate kinase: ak9.

## Reaction sequence 4
1) IMP => N6-(1,2-Dicarboxyethyl)-AMP. GTP + IMP + L-Aspartate <=> GDP + Orthophosphate + N6-(1,2-Dicarboxyethyl)-AMP (R01135, EC 6.3.4.4). Catalysed by adenylosuccinate synthase: adss2 (137879030), adss1 (137880483), adss2l (137886849).
2) N6-(1,2-Dicarboxyethyl)-AMP => AMP. N6-(1,2-Dicarboxyethyl)-AMP <=> Fumarate + AMP (R01083, EC 4.3.2.2). Catalysed by adenylosuccinate lyase: adsl (137878605).
3) AMP <=> ADP. ATP + AMP <=> 2 ADP (R00127, EC 2.7.4.3). Catalysed by adenylate kinase: ak8 (137866847), 137867078, ak1 (137869122), ak4 (137870401), 137870770, ak2 (137872587), ak7b (137877741), ak5 (137892719); adenylate kinase: ak6 (137879866); adenylate/nucleoside-diphosphate kinase: ak9. Alternatively: Nucleoside triphosphate + AMP <=> NDP + ADP (R00333, EC 2.7.4.10). Catalysed by nucleoside-triphosphate--adenylate kinase: ak3 (137868864).
4) ADP <=> ATP. ATP + NDP <=> ADP + Nucleoside triphosphate (R00331, EC 2.7.4.6). Catalysed by nucleoside-diphosphate kinase: nme6, nme7, 137884109, nme4, nme3; adenylate/nucleoside-diphosphate kinase: ak9.

## Reaction sequence 5
1) IMP => Xanthosine 5'-phosphate. IMP + NAD+ + H2O <=> Xanthosine 5'-phosphate + NADH + H+ (R01130, EC 1.1.1.205). Catalysed by IMP dehydrogenase: 137877002, impdh1a (137881323), impdh2 (137889319).
2) Xanthosine 5'-phosphate => GMP. ATP + Xanthosine 5'-phosphate + Ammonia <=> AMP + Diphosphate + GMP (R01230, EC 6.3.5.2). Catalysed by GMP synthase (glutamine-hydrolysing): gmps (137871005). Alternatively: ATP + Xanthosine 5'-phosphate + L-Glutamine + H2O <=> AMP + Diphosphate + GMP + L-Glutamate (R01231, EC 6.3.5.2). Catalysed by GMP synthase (glutamine-hydrolysing): gmps.
3) GMP <=> GDP. ATP + GMP <=> ADP + GDP (R00332, EC 2.7.4.8). Catalysed by guanylate kinase: guk1b (137870281), guk1a (137892462).
4) GDP <=> GTP. ATP + GDP <=> ADP + GTP (R00330, EC 2.7.4.6). Catalysed by nucleoside-diphosphate kinase: nme6, nme7, 137884109, nme4, nme3; adenylate/nucleoside-diphosphate kinase: ak9.

## Reaction sequence 6
1) UMP <=> UDP. ATP + UMP <=> ADP + UDP (R00158, EC 2.7.4.14). Catalysed by UMP-CMP kinase: cmpk1 (137892600); UMP-CMP kinase 2, mitochondrial: cmpk2 (137884568).
2) UDP <=> UTP. ATP + UDP <=> ADP + UTP (R00156, EC 2.7.4.6). Catalysed by nucleoside-diphosphate kinase: nme6, nme7, 137884109, nme4, nme3; adenylate/nucleoside-diphosphate kinase: ak9.
3) UTP => CTP. ATP + UTP + Ammonia <=> ADP + Orthophosphate + CTP (R00571, EC 6.3.4.2). Catalysed by CTP synthase: ctps1b (137890985). Alternatively: ATP + UTP + L-Glutamine + H2O <=> ADP + Orthophosphate + CTP + L-Glutamate (R00573, EC 6.3.4.2). Catalysed by CTP synthase: ctps1b.
4) CTP <=> CDP. ATP + CDP <=> ADP + CTP (R00570, EC 2.7.4.6). Catalysed by nucleoside-diphosphate kinase: nme6, nme7, 137884109, nme4, nme3; adenylate/nucleoside-diphosphate kinase: ak9.

## Reaction sequence 7
1) GMP => Guanosine. GMP + H2O <=> Guanosine + Orthophosphate (R01227, EC 3.1.3.5). Catalysed by 5'-nucleotidase: 137868058, nt5c2l1, 137870885, 137880504, 137885440, 137886458, 137886520, nt5c1aa; 5'-nucleotidase: 137877543, 137884515.
2) Guanosine <=> Guanine. Guanosine + Orthophosphate <=> Guanine + alpha-D-Ribose 1-phosphate (R02147, EC 2.4.2.1). Catalysed by purine-nucleoside phosphorylase: pnp4a, pnp5a, pnp4b, pnp5b, pnp6; purine-nucleoside/S-methyl-5'-thioadenosine phosphorylase / adenosine deaminase: lacc1.
3) Guanine => Xanthine. Guanine + H2O <=> Xanthine + Ammonia (R01676, EC 3.5.4.3). Catalysed by guanine deaminase: gda (137867383).
4) Xanthine => Urate. Reaction R02103 (xdh), as in step 7 of reaction sequence 2. Alternatively: Reaction R02107 (xdh), as in step 7 of reaction sequence 2.

## Further reactions
  ADP => AMP. ADP + H2O <=> AMP + Orthophosphate (R00122, EC 3.6.1.5). Catalysed by apyrase: entpd3 (137891682), 137892016.
  Adenine <=> AMP. AMP + Diphosphate <=> Adenine + 5-Phospho-alpha-D-ribose 1-diphosphate (R00190, EC 2.4.2.7). Catalysed by adenine phosphoribosyltransferase: aprt (137877535).
  Hypoxanthine => IMP. IMP + Diphosphate <=> Hypoxanthine + 5-Phospho-alpha-D-ribose 1-diphosphate (R01132, EC 2.4.2.8). Catalysed by hypoxanthine phosphoribosyltransferase: hprt1 (137875231), hprt1l (137880831).
  GDP => GMP. GDP + H2O <=> GMP + Orthophosphate (R00328, EC 3.6.1.5, 3.6.1.6). Catalysed by apyrase: entpd3, 137892016; ectonucleoside triphosphate diphosphohydrolase 5/6: entpd5a (137869538), entpd5b (137871245), entpd6 (137890293); soluble calcium-activated nucleotidase 1: cant1a (137878222), cant1b (137886603); ectonucleoside triphosphate diphosphohydrolase 4: entpd4 (137867300).
  GMP => IMP. IMP + Ammonia + NADP+ <=> GMP + NADPH + H+ (R01134, EC 1.7.1.7). Catalysed by GMP reductase: gmpr2 (137885859), gmpr (137886161).
  Deoxyguanosine => dGMP. ATP + Deoxyguanosine <=> ADP + dGMP (R01967, EC 2.7.1.113). Catalysed by deoxycitidine/deoxyadenosine/deoxyguanosine kinase: dck (137868699); deoxyguanosine kinase: dguok (137867012).
  dGMP => Deoxyguanosine. dGMP + H2O <=> Deoxyguanosine + Orthophosphate (R01968, EC 3.1.3.5, 3.1.3.89). Catalysed by 5'-nucleotidase: 137868058, nt5c2l1, 137870885, 137880504, 137885440, 137886458, 137886520, nt5c1aa; 5'-deoxynucleotidase: hddc2 (137871188); 5'-nucleotidase: 137877543, 137884515.
  Deoxyguanosine <=> Guanine. Deoxyguanosine + Orthophosphate <=> Guanine + 2-Deoxy-D-ribose 1-phosphate (R01969, EC 2.4.2.1). Catalysed by purine-nucleoside phosphorylase: pnp4a, pnp5a, pnp4b, pnp5b, pnp6.
  Guanine => GMP. GMP + Diphosphate <=> Guanine + 5-Phospho-alpha-D-ribose 1-diphosphate (R01229, EC 2.4.2.8). Catalysed by hypoxanthine phosphoribosyltransferase: hprt1, hprt1l.
  dGMP <=> dGDP. ATP + dGMP <=> ADP + dGDP (R02090, EC 2.7.4.8). Catalysed by guanylate kinase: guk1b, guk1a.
  CDP => CMP. CDP + H2O <=> CMP + Orthophosphate (R00514, EC 3.6.1.5). Catalysed by apyrase: entpd3, 137892016.
  UMP => Uridine. UMP + H2O <=> Uridine + Orthophosphate (R00963, EC 3.1.3.5). Catalysed by 5'-nucleotidase: 137868058, nt5c2l1, 137870885, 137880504, 137885440, 137886458, 137886520, nt5c1aa; 5'-nucleotidase: 137877543, 137884515.
  Uridine => UMP. ATP + Uridine <=> ADP + UMP (R00964, EC 2.7.1.48). Catalysed by uridine kinase: uck2b (137866029), uck1 (137869333), uck2a (137870549), si:ch211-243j20.2 (137871284), uckl1a (137889676).
  Uridine => UMP. GTP + Uridine <=> GDP + UMP (R00968, EC 2.7.1.48). Catalysed by uridine kinase: uck2b, uck1, uck2a, si:ch211-243j20.2, uckl1a.
  Uridine <=> Uracil. Uridine + Orthophosphate <=> Uracil + alpha-D-Ribose 1-phosphate (R01876, EC 2.4.2.3). Catalysed by uridine phosphorylase: upp2 (137867240), upp1 (137891553).
  CMP => Cytidine. CMP + H2O <=> Cytidine + Orthophosphate (R00511, EC 3.1.3.5, 3.1.3.91). Catalysed by 5'-nucleotidase: 137868058, nt5c2l1, 137870885, 137880504, 137885440, 137886458, 137886520, nt5c1aa; 5'-nucleotidase: 137877543, 137884515; 7-methylguanosine nucleotidase: 137878615, 137886686, nt5c3a (137887105).
  Cytidine => CMP. ATP + Cytidine <=> ADP + CMP (R00513, EC 2.7.1.48). Catalysed by uridine kinase: uck2b, uck1, uck2a, si:ch211-243j20.2, uckl1a.
  CMP <=> CDP. ATP + CMP <=> ADP + CDP (R00512, EC 2.7.4.14). Catalysed by UMP-CMP kinase: cmpk1; UMP-CMP kinase 2, mitochondrial: cmpk2.
  Cytidine => CMP. GTP + Cytidine <=> GDP + CMP (R00517, EC 2.7.1.48). Catalysed by uridine kinase: uck2b, uck1, uck2a, si:ch211-243j20.2, uckl1a.
  Cytidine => Uridine. Cytidine + H2O <=> Uridine + Ammonia (R01878, EC 3.5.4.5). Catalysed by cytidine deaminase: 137879400, zgc:103586 (137885899).
  dCTP => dCMP. dCTP + H2O <=> dCMP + Diphosphate (R01668, EC 3.6.1.12). Catalysed by dCTP diphosphatase: dctpp1 (137885033).
  dCMP => dUMP. dCMP + H2O <=> dUMP + Ammonia (R01663, EC 3.5.4.12). Catalysed by dCMP deaminase: dctd (137884708).
  dUMP => dUDP. ATP + dUMP <=> ADP + dUDP (R02098, EC 2.7.4.9). Catalysed by dTMP kinase: dtymk.
  dUMP => Deoxyuridine. dUMP + H2O <=> Deoxyuridine + Orthophosphate (R02102, EC 3.1.3.5, 3.1.3.89). Catalysed by 5'-nucleotidase: 137868058, nt5c2l1, 137870885, 137880504, 137885440, 137886458, 137886520, nt5c1aa; 5'-deoxynucleotidase: hddc2; 5'-nucleotidase: 137877543, 137884515.
  Deoxyuridine => dUMP. ATP + Deoxyuridine <=> ADP + dUMP (R02099, EC 2.7.1.21). Catalysed by thymidine kinase: tk2 (137877534), tk1 (137886489).
  dCMP => Deoxycytidine. dCMP + H2O <=> Deoxycytidine + Orthophosphate (R01664, EC 3.1.3.5, 3.1.3.89). Catalysed by 5'-nucleotidase: 137868058, nt5c2l1, 137870885, 137880504, 137885440, 137886458, 137886520, nt5c1aa; 5'-deoxynucleotidase: hddc2; 5'-nucleotidase: 137877543, 137884515.
  Deoxycytidine => dCMP. ATP + Deoxycytidine <=> ADP + dCMP (R01666, EC 2.7.1.74). Catalysed by deoxycitidine/deoxyadenosine/deoxyguanosine kinase: dck.
  dCMP <=> dCDP. ATP + dCMP <=> ADP + dCDP (R01665, EC 2.7.4.14). Catalysed by UMP-CMP kinase: cmpk1; UMP-CMP kinase 2, mitochondrial: cmpk2.
  Deoxycytidine => Deoxyuridine. Deoxycytidine + H2O <=> Deoxyuridine + Ammonia (R02485, EC 3.5.4.5). Catalysed by cytidine deaminase: 137879400, zgc:103586.
  dTMP => Thymidine. dTMP + H2O <=> Thymidine + Orthophosphate (R01569, EC 3.1.3.5, 3.1.3.89). Catalysed by 5'-nucleotidase: 137868058, nt5c2l1, 137870885, 137880504, 137885440, 137886458, 137886520, nt5c1aa; 5'-deoxynucleotidase: hddc2; 5'-nucleotidase: 137877543, 137884515.
  Thymidine => dTMP. ATP + Thymidine <=> ADP + dTMP (R01567, EC 2.7.1.21). Catalysed by thymidine kinase: tk2, tk1.
  dTDP => dTMP. dTDP + H2O <=> dTMP + Orthophosphate (R02092, EC 3.6.1.5). Catalysed by apyrase: entpd3, 137892016.
  dTTP => dTDP. dTTP + H2O <=> dTDP + Orthophosphate (R02095, EC 3.6.1.5). Catalysed by apyrase: entpd3, 137892016.
  dTTP => dTMP. dTTP + H2O <=> dTMP + Diphosphate (R11323, EC 3.6.1.9, 3.6.1.-). Catalysed by ectonucleotide pyrophosphatase/phosphodiesterase family member 1/3: 137872911, enpp1 (137892277); putative bifunctional nucleoside triphosphate pyrophosphatase / methyltransferase: asmtl (137878077).
  Adenosine <=> AMP. ATP + Adenosine <=> ADP + AMP (R00185, EC 2.7.1.20). Catalysed by adenosine kinase: adka (137881507).
  Adenosine <=> Adenine. Adenosine + Orthophosphate <=> Adenine + alpha-D-Ribose 1-phosphate (R01561, EC 2.4.2.1). Catalysed by purine-nucleoside phosphorylase: pnp4a, pnp5a, pnp4b, pnp5b, pnp6; purine-nucleoside/S-methyl-5'-thioadenosine phosphorylase / adenosine deaminase: lacc1.
  Xanthine => Xanthosine 5'-phosphate. Xanthosine 5'-phosphate + Diphosphate <=> Xanthine + 5-Phospho-alpha-D-ribose 1-diphosphate (R02142, EC 2.4.2.8). Catalysed by hypoxanthine phosphoribosyltransferase: hprt1, hprt1l.
  Xanthosine 5'-phosphate => Xanthosine. Xanthosine 5'-phosphate + H2O <=> Xanthosine + Orthophosphate (R02719, EC 3.1.3.5). Catalysed by 5'-nucleotidase: 137868058, nt5c2l1, 137870885, 137880504, 137885440, 137886458, 137886520, nt5c1aa; 5'-nucleotidase: 137877543, 137884515.
  Xanthosine <=> Xanthine. Xanthosine + Orthophosphate <=> Xanthine + alpha-D-Ribose 1-phosphate (R02297, EC 2.4.2.1). Catalysed by purine-nucleoside phosphorylase: pnp4a, pnp5a, pnp4b, pnp5b, pnp6.
  ATP => ADP. ATP + H2O <=> ADP + Orthophosphate (R00086, EC 3.6.1.15, 3.6.1.5, 3.6.1.-). Catalysed by adenosinetriphosphatase: 137867440, entpd2b (137886934); apyrase: entpd3, 137892016; nucleoside-triphosphatase: ntpcr (137877852).
  ATP => AMP. ATP + H2O <=> AMP + Diphosphate (R00087, EC 3.6.1.9). Catalysed by ectonucleotide pyrophosphatase/phosphodiesterase family member 1/3: 137872911, enpp1.
  GTP => GDP. GTP + H2O <=> GDP + Orthophosphate (R00335, EC 3.6.1.5). Catalysed by apyrase: entpd3, 137892016.
  GTP => GMP. GTP + H2O <=> GMP + Diphosphate (R00426, EC 3.6.1.9). Catalysed by ectonucleotide pyrophosphatase/phosphodiesterase family member 1/3: 137872911, enpp1.
  UTP => UDP. UTP + H2O <=> UDP + Orthophosphate (R00159, EC 3.6.1.5). Catalysed by apyrase: entpd3, 137892016.
  UTP => UMP. UTP + H2O <=> UMP + Diphosphate (R00662, EC 3.6.1.9, 3.6.1.-). Catalysed by ectonucleotide pyrophosphatase/phosphodiesterase family member 1/3: 137872911, enpp1; putative bifunctional nucleoside triphosphate pyrophosphatase / methyltransferase: asmtl.
  CTP => CMP. CTP + H2O <=> CMP + Diphosphate (R00515, EC 3.6.1.9, 3.6.1.-). Catalysed by ectonucleotide pyrophosphatase/phosphodiesterase family member 1/3: 137872911, enpp1; putative bifunctional nucleoside triphosphate pyrophosphatase / methyltransferase: asmtl.
  CTP => CDP. CTP + H2O <=> CDP + Orthophosphate (R00569, EC 3.6.1.5). Catalysed by apyrase: entpd3, 137892016.
  dIDP <=> dITP. ATP + dIDP <=> ADP + dITP (R03530, EC 2.7.4.6). Catalysed by nucleoside-diphosphate kinase: nme6, nme7, 137884109, nme4, nme3; adenylate/nucleoside-diphosphate kinase: ak9.
  2'-Deoxyinosine 5'-phosphate => Deoxyinosine. 2'-Deoxyinosine 5'-phosphate + H2O <=> Deoxyinosine + Orthophosphate (R12958, EC 3.1.3.5, 3.1.3.89). Catalysed by 5'-nucleotidase: 137868058, nt5c2l1, 137870885, 137880504, 137885440, 137886458, 137886520, nt5c1aa; 5'-deoxynucleotidase: hddc2; 5'-nucleotidase: 137877543, 137884515.
  Deoxyinosine <=> Hypoxanthine. Deoxyinosine + Orthophosphate <=> Hypoxanthine + 2-Deoxy-D-ribose 1-phosphate (R02748, EC 2.4.2.1). Catalysed by purine-nucleoside phosphorylase: pnp4a, pnp5a, pnp4b, pnp5b, pnp6.
  dIDP => 2'-Deoxyinosine 5'-phosphate. dIDP + H2O <=> 2'-Deoxyinosine 5'-phosphate + Orthophosphate (R10235, EC 3.6.1.64). Catalysed by U8 snoRNA-decapping enzyme: zgc:103759 (137889040).
  ITP => IDP. ITP + H2O <=> IDP + Orthophosphate (R00719, EC 3.6.1.5). Catalysed by apyrase: entpd3, 137892016.
  IDP <=> ITP. ATP + IDP <=> ADP + ITP (R00722, EC 2.7.4.6). Catalysed by nucleoside-diphosphate kinase: nme6, nme7, 137884109, nme4, nme3; adenylate/nucleoside-diphosphate kinase: ak9.
  IDP => IMP. IDP + H2O <=> IMP + Orthophosphate (R00961, EC 3.6.1.5, 3.6.1.6, 3.6.1.64). Catalysed by apyrase: entpd3, 137892016; ectonucleoside triphosphate diphosphohydrolase 5/6: entpd5a, entpd5b, entpd6; soluble calcium-activated nucleotidase 1: cant1a, cant1b; ectonucleoside triphosphate diphosphohydrolase 4: entpd4; U8 snoRNA-decapping enzyme: zgc:103759.
  dAMP <=> dADP. ATP + dAMP <=> ADP + dADP (R01547, EC 2.7.4.3). Catalysed by adenylate kinase: ak8, 137867078, ak1, ak4, 137870770, ak2, ak7b, ak5; adenylate kinase: ak6; adenylate/nucleoside-diphosphate kinase: ak9.
  dAMP => Deoxyadenosine. dAMP + H2O <=> Deoxyadenosine + Orthophosphate (R02088, EC 3.1.3.5, 3.1.3.89). Catalysed by 5'-nucleotidase: 137868058, nt5c2l1, 137870885, 137880504, 137885440, 137886458, 137886520, nt5c1aa; 5'-deoxynucleotidase: hddc2; 5'-nucleotidase: 137877543, 137884515.
  Deoxyadenosine => dAMP. ATP + Deoxyadenosine <=> ADP + dAMP (R02089, EC 2.7.1.76). Catalysed by deoxycitidine/deoxyadenosine/deoxyguanosine kinase: dck.
  Deoxyadenosine => Deoxyinosine. Deoxyadenosine + H2O <=> Deoxyinosine + Ammonia (R02556, EC 3.5.4.4). Catalysed by adenosine deaminase: ada; adenosine deaminase CECR1: ada2b, ada2a.
  Deoxyadenosine <=> Adenine. Deoxyadenosine + Orthophosphate <=> Adenine + 2-Deoxy-D-ribose 1-phosphate (R02557, EC 2.4.2.1). Catalysed by purine-nucleoside phosphorylase: pnp4a, pnp5a, pnp4b, pnp5b, pnp6.

This pathway is Nucleotide metabolism - Cebidichthys violaceus (monkeyface prickleback).
KEGG pathway cve01232
Class: Pathway map

## Modules complete in this genome
  Adenine ribonucleotide biosynthesis, IMP => ADP,ATP (M00049)
  Guanine ribonucleotide biosynthesis, IMP => GDP,GTP (M00050)
  Pyrimidine ribonucleotide biosynthesis, UMP => UDP/UTP,CDP/CTP (M00052)
  Deoxyribonucleotide biosynthesis, ADP/GDP/CDP/UDP => dATP/dGTP/dCTP/dUTP (M00053)
  Pyrimidine deoxyribonucleotide biosynthesis, UDP => dTTP (M00938)
  Guanine ribonucleotide degradation, GMP => Urate (M00959)
  Adenine ribonucleotide degradation, AMP => Urate (M00958)
